One subsystem of KBase model GCF_000178835.2, a genome-scale metabolic model of Cellulosilyticum lentocellum DSM 5427: 9 reactions and 8 genes.
The model file names no subsystems; reactions are grouped by the subsystem or pathway that their identifiers have in BiGG, VMH, KEGG or MetaCyc, so a group may be only a fragment of its pathway.

1. N6-Acetyl-LL-2,6-diaminoheptanedioate amidohydrolase, EC 3.5.1.47
   H2O + N-acetyl-LL-2,6-diaminopimelate <=> Acetate + LL-2,6-Diaminopimelate  (cytosol)
   Genes: CLOLE_RS02145

2. LL-2,6-Diaminoheptanedioate 2-epimerase, EC 5.1.1.7
   LL-2,6-Diaminopimelate <=> meso-2,6-Diaminopimelate  (cytosol)
   Genes: CLOLE_RS21295

3. UDP-N-acetylmuramoyl-L-alanyl-D-glutamate:(L)-meso-2,6-diaminoheptanedioate gamma-ligase (ADP-forming), EC 6.3.2.13
   ATP + meso-2,6-Diaminopimelate + UDP-N-acetylmuramoyl-L-alanyl-D-glutamate => ADP + Phosphate + H+ + UDP-N-acetylmuramoyl-L-alanyl-D-gamma-glutamyl-meso-2-6-diaminopimelate  (cytosol)
   Genes: CLOLE_RS08025 and CLOLE_RS11750

4. UDP-N-acetylmuramoyl-L-alanyl-D-glutamyl-meso-2,6-diaminoheptanedioate:D-alanyl-D-alanine ligase(ADP-forming), EC 6.3.2.10, 6.3.2.15
   ATP + Ala-Ala + UDP-N-acetylmuramoyl-L-alanyl-D-gamma-glutamyl-meso-2-6-diaminopimelate => ADP + Phosphate + H+ + UDP-N-acetylmuramoyl-L-alanyl-D-glutamyl-6-carboxy-L-lysyl-D-alanyl- D-alanine  (cytosol)
   Genes: CLOLE_RS06270

5. meso-2,6-diaminoheptanedioate:NADP+ oxidoreductase (deaminating), EC 1.4.1.16
   H2O + NADP + meso-2,6-Diaminopimelate <=> NADPH + NH3 + H+ + L-2-Amino-6-oxopimelate  (cytosol)
   Genes: CLOLE_RS13320

6. rxn03012, EC 3.5.99.-
   L-2-Amino-6-oxopimelate <=> H2O + H+ + tetrahydrodipicolinate  (cytosol)

7. meso-2,6-diaminoheptanedioate carboxy-lyase (L-lysine-forming), EC 4.1.1.20
   H+ + meso-2,6-Diaminopimelate => CO2 + L-Lysine  (cytosol)
   Genes: CLOLE_RS14405

8. LL-2,6-diaminoheptanedioate:2-oxoglutarate aminotransferase, EC 2.6.1.83
   2-Oxoglutarate + LL-2,6-Diaminopimelate => H2O + L-Glutamate + H+ + tetrahydrodipicolinate  (cytosol)
   Genes: CLOLE_RS21300

9. 2,3,4,5-Tetrahydrodipicolinate:NADP+ oxidoreductase, EC 1.3.1.26
   NADPH + H+ + Dihydrodipicolinate => NADP + tetrahydrodipicolinate  (cytosol)

Genes: CLOLE_RS21295, CLOLE_RS02145, CLOLE_RS08025, CLOLE_RS11750, CLOLE_RS13320, CLOLE_RS14405, CLOLE_RS21300, CLOLE_RS06270

Subsystem: Lysine biosynthesis